Cardiolipin Biosynthesis CL(a-13:0/i-14:0/i-12:0/i-19:0) (SMP0046019, PW046925)

Organism: Homo sapiens
Category: Disease

Steps:
1. NADH + Dihydroxyacetone phosphate + Hydrogen Ion => NAD + Glycerol 3-phosphate; enzyme: Glycerol-3-phosphate dehydrogenase [NAD(+)], cytoplasmic (GPD1)
2. Anteisotridecanoyl-CoA + Glycerol 3-phosphate => Coenzyme A + LPA(a-13:0/0:0); enzyme: Glycerol-3-phosphate acyltransferase 1, mitochondrial (GPAM)
3. LPA(a-13:0/0:0) + Isotetradecanoyl-CoA => Coenzyme A + PA(a-13:0/i-14:0); enzyme: 1-acyl-sn-glycerol-3-phosphate acyltransferase epsilon (AGPAT5)
4. Cytidine triphosphate + PA(a-13:0/i-14:0) => CDP-DG(a-13:0/i-14:0) + Pyrophosphate; enzyme: Phosphatidate cytidylyltransferase 2 (CDS2); EC 2.7.7.41
5. CDP-DG(a-13:0/i-14:0) + Glycerol 3-phosphate => Cytidine monophosphate + PGP(a-13:0/i-14:0); enzyme: CDP-diacylglycerol--glycerol-3-phosphate 3-phosphatidyltransferase, mitochondrial (PGS1); EC 2.7.8.5
6. Water + PGP(a-13:0/i-14:0) => PG(a-13:0/i-14:0) + Phosphate; enzyme: Phosphatidylglycerophosphatase and protein-tyrosine phosphatase 1 (PTPMT1)
7. CDP-DG(i-12:0/i-19:0) + PG(a-13:0/i-14:0) => Cytidine monophosphate + CL(a-13:0/i-14:0/i-12:0/i-19:0); enzyme: Cardiolipin synthase (CRLS1)

Linked pathways:
Glycolysis via Dihydroxyacetone phosphate

Proteins:
Phosphatidate cytidylyltransferase 2 (CDS2, O95674); Cardiolipin synthase (CRLS1, Q9UJA2); CDP-diacylglycerol--glycerol-3-phosphate 3-phosphatidyltransferase, mitochondrial (PGS1, Q32NB8); Glycerol-3-phosphate acyltransferase 1, mitochondrial (GPAM, Q9HCL2); Glycerol-3-phosphate dehydrogenase [NAD(+)], cytoplasmic (GPD1, P21695); Phosphatidylglycerophosphatase and protein-tyrosine phosphatase 1 (PTPMT1, Q8WUK0); 1-acyl-sn-glycerol-3-phosphate acyltransferase epsilon (AGPAT5, Q9NUQ2)

Metabolites:
Anteisotridecanoyl-CoA; CDP-DG(a-13:0/i-14:0); CDP-DG(i-12:0/i-19:0); CL(a-13:0/i-14:0/i-12:0/i-19:0); Coenzyme A; Cytidine monophosphate; Cytidine triphosphate; Dihydroxyacetone phosphate; Glycerol 3-phosphate; Hydrogen Ion; Isotetradecanoyl-CoA; LPA(a-13:0/0:0); NAD; NADH; PA(a-13:0/i-14:0); PG(a-13:0/i-14:0); PGP(a-13:0/i-14:0); Phosphate; Pyrophosphate; Water

Summary:
Cardiolipin (CL) is an important component of the inner mitochondrial membrane where it constitutes about 20% of the total lipid composition. It is essential for the optimal function of numerous enzymes that are involved in mitochondrial energy metabolism. (Wikipedia) Cardiolipin biosynthesis occurs mainly in the mitochondria, but there also exists an alternative synthesis route for CDP-diacylglycerol that takes place in the endoplasmic reticulum. This second route may supplement this pathway. All membrane-localized enzymes are coloured dark green in the image. First, dihydroxyacetone phosphate (or glycerone phosphate) from glycolysis is used by the cytosolic enzyme glycerol-3-phosphate dehydrogenase [NAD(+)] to synthesize sn-glycerol 3-phosphate. Second, the mitochondrial outer membrane enzyme glycerol-3-phosphate acyltransferase esterifies an acyl-group to the sn-1 position of sn-glycerol 3-phosphate to form 1-acyl-sn-glycerol 3-phosphate (lysophosphatidic acid or LPA). Third, the enzyme 1-acyl-sn-glycerol-3-phosphate acyltransferase converts LPA into phosphatidic acid (PA or 1,2-diacyl-sn-glycerol 3-phosphate) by esterifying an acyl-group to the sn-2 position of the glycerol backbone. PA is then transferred to the inner mitochondrial membrane to continue cardiolipin synthesis. Fourth, magnesium-dependent phosphatidate cytidylyltransferase catalyzes the conversion of PA into CDP-diacylglycerol. Fifth, CDP-diacylglycerol--glycerol-3-phosphate 3-phosphatidyltransferase synthesizes phosphatidylglycerophosphate (PGP). Sixth, phosphatidylglycerophosphatase and protein-tyrosine phosphatase dephosphorylates PGP to form phosphatidylglycerol (PG). Last, cardiolipin synthase catalyzes the synthesis of cardiolipin by transferring a phosphatidyl group from a second CDP-diacylglycerol to PG. It requires a divalent metal cation cofactor. Newly synthesized cardiolipins undergo remodeling, a process carried out by the enzyme tafazzin. A mutated tafazzin gene disrupts this post-synthetic remodeling and causes Barth syndrome (BTHS), an X-linked human disease (PMID: 16973164). BTHS patients seem to lack acyl specificity and consequently, many potential cardiolipin species can exist (PMID: 16226238).

References:
PMID 16678169, PMID 21173190, PMID 22409430, PMID 18238778, PMID 16460752, PMID 24549054, PMID 7772607, PMID 14702039, PMID 17974005